minNW_allOutput (diCenzo-GC/Tn-Core): Pentose phosphate pathway
Organism: an organism or community that the file does not name
18 reactions and 30 genes.
The model file names no subsystems; reactions are grouped by the subsystem or pathway that their identifiers have in BiGG, VMH, KEGG or MetaCyc, so a group may be only a fragment of its pathway.

- deoxyribose-1-phosphate <=> deoxyribose-5-phosphate in the cytosol. 2-Deoxy-D-ribose 1-phosphate 1,5-phosphomutase (EC 5.4.2.7), encoded by smc04119. PROTEIN_ASSOCIATION:deoB;KEGG_RID:R02749;PROTEIN_CLASS:5.4.2.7
- deoxyribose-5-phosphate <=> Acetaldehyde + Glyceraldehyde3-phosphate in the cytosol. 2-Deoxy-D-ribose-5-phosphate acetaldehyde-lyase (EC 4.1.2.4), encoded by smc02333 or smb21300. PROTEIN_ASSOCIATION:(smc02333 or deoC);KEGG_RID:R01066;PROTEIN_CLASS:4.1.2.4
- Glyceraldehyde3-phosphate + Sedoheptulose7-phosphate <=> D-Xylulose5-phosphate + ribose-5-phosphate in the cytosol. Sedoheptulose-7-phosphate:D-glyceraldehyde-3-phosphate (EC 2.2.1.1), encoded by (smc03978 or smb20200 or smc02342) or smc00269 or smc00270. PROTEIN_ASSOCIATION:((tkt2 or cbbT or tkt1) or smc00269 or smc00270);KEGG_RID:R01641;PROTEIN_CLASS:2.2.1.1
- ATP + D-Ribose <=> ADP + ribose-5-phosphate in the cytosol. ATP:D-ribose 5-phosphotransferase (EC 2.7.1.15), encoded by smc01103. PROTEIN_ASSOCIATION:rbsK;KEGG_RID:R01051;PROTEIN_CLASS:2.7.1.15
- ATP + ribose-5-phosphate <=> AMP + PRPP in the cytosol. ATP:D-ribose-5-phosphate pyrophosphotransferase (EC 2.7.6.1), encoded by smc02686. PROTEIN_ASSOCIATION:prsA;KEGG_RID:R01049;PROTEIN_CLASS:2.7.6.1
- ribose-5-phosphate <=> D-Ribulose5-phosphate in the cytosol. D-Ribose-5-phosphate ketol-isomerase (EC 5.3.1.6), encoded by (smc01613 or smb20371) or smc00152. PROTEIN_ASSOCIATION:((rpiB or smb20371) or rpiA);KEGG_RID:R01056;PROTEIN_CLASS:5.3.1.6
- D-Ribulose5-phosphate <=> D-Xylulose5-phosphate in the cytosol. D-Ribulose-5-phosphate 3-epimerase (EC 5.1.3.1), encoded by smc00511 or smb20195. PROTEIN_ASSOCIATION:(rpe or ppe);KEGG_RID:R01529;PROTEIN_CLASS:5.1.3.1
- H+ + D-Xylulose5-phosphate + Phosphate => Acetylphosphate + H2O + Glyceraldehyde3-phosphate in the cytosol. D-Xylulose 5-phosphate D-glyceraldehyde-3-phosphate-lyase (EC 4.1.2.22, 4.1.2.9), encoded by sma1084 or smc04146. PROTEIN_ASSOCIATION:(sma1084 or smc04146);KEGG_RID:R01621;PROTEIN_CLASS:4.1.2.9
- Glyceraldehyde3-phosphate + Sedoheptulose7-phosphate <=> D-fructose-6-phosphate + D-Erythrose4-phosphate in the cytosol. Sedoheptulose-7-phosphate:D-glyceraldehyde-3-phosphate (EC 2.2.1.2), encoded by smc02495. PROTEIN_ASSOCIATION:smc02495;KEGG_RID:R08575;PROTEIN_CLASS:2.2.1.2
- 2-Keto-3-deoxy-6-phosphogluconate <=> Glyceraldehyde3-phosphate + Pyruvate in the cytosol. 2-dehydro-3-deoxy-D-gluconate-6-phosphate (EC 4.1.2.-, 4.1.2.14), encoded by smc02043 or smc03153. PROTEIN_ASSOCIATION:(eda1 or eda2);KEGG_RID:R05605;PROTEIN_CLASS:4.1.2.14
- Ribose 1-phosphate <=> ribose-5-phosphate in the cytosol. D-Ribose 1,5-phosphomutase (EC 5.4.2.2, 5.4.2.7), encoded by smc04119. PROTEIN_ASSOCIATION:deoB;KEGG_RID:R01057;PROTEIN_CLASS:5.4.2.7
- NADP + beta-D-Glucose 6-phosphate <=> H+ + NADPH + 6-phospho-D-glucono-1-5-lactone in the cytosol. beta-D-Glucose-6-phosphate:NADP+ 1-oxoreductase (EC 1.1.1.49), encoded by smc03070. PROTEIN_ASSOCIATION:zwf;KEGG_RID:R02736;PROTEIN_CLASS:1.1.1.49
- H2O + 6-phospho-D-glucono-1-5-lactone => H+ + 6-Phospho-D-gluconate in the cytosol. 6-Phospho-D-glucono-1,5-lactone lactonohydrolase (EC 3.1.1.31), encoded by smc03069. PROTEIN_ASSOCIATION:pgl;KEGG_RID:R02035;PROTEIN_CLASS:3.1.1.31
- 6-Phospho-D-gluconate => H2O + 2-Keto-3-deoxy-6-phosphogluconate in the cytosol. 6-Phospho-D-gluconate hydro-lyase (EC 4.2.1.12), encoded by smc03068 or sma0235. PROTEIN_ASSOCIATION:(edd or sma0235);KEGG_RID:R02036;PROTEIN_CLASS:4.2.1.12
- ATP + 2-keto-3-deoxygluconate <=> ADP + 2-Keto-3-deoxy-6-phosphogluconate in the cytosol. ATP:2-dehydro-3-deoxy-D-gluconate 6-phosphotransferase (EC 2.7.1.178, 2.7.1.45), encoded by smc01531. PROTEIN_ASSOCIATION:kdgK;KEGG_RID:R01541;PROTEIN_CLASS:2.7.1.45
- NADP + 6-Phospho-D-gluconate => CO2 + NADPH + D-Ribulose5-phosphate in the cytosol. 6-Phospho-D-gluconate:NADP+ 2-oxidoreductase (decarboxylating) (EC 1.1.1.351, 1.1.1.44), encoded by smc04262. PROTEIN_ASSOCIATION:gnd;KEGG_RID:R01528;PROTEIN_CLASS:1.1.1.44
- ATP + GLCN <=> ADP + 6-Phospho-D-gluconate in the cytosol. ATP:D-Gluconate 6-phosphotransferase (EC 2.7.1.12), encoded by smb21119 or smb21355. PROTEIN_ASSOCIATION:(gntK or smb21355);KEGG_RID:R01737;PROTEIN_CLASS:2.7.1.12
- GLCN => H2O + 2-keto-3-deoxygluconate in the cytosol. D-gluconate hydro-lyase (EC 4.2.1.140, 4.2.1.39), encoded by sma0064 or smb20510. PROTEIN_ASSOCIATION:(sma0064 or dgoA);KEGG_RID:R01538;PROTEIN_CLASS:4.2.1.39

Genes: smc03978, smb20200, smc02342, smc00269, smc00270, smc02495, smc00511, smb20195, smc04119, smc03070, smc03068, sma0235, smc01103, smc02043, smc03153, smc01531, sma0064, smb20510, sma1084, smc04146, smc02686, smc01613, smb20371, smc00152, smc02333, smb21300, smc04262, smb21119, smb21355, smc03069